Carbon metabolism - Geotalea uraniireducens
KEGG pathway gur01200
Organism: Geotalea uraniireducens (Prokaryotes > Bacteria > Thermodesulfobacteriota > Geotalea)
Genes are placed on KEGG's reference pathway by orthology. The organism may not use every step.
Class: Pathway map

Carbon metabolism is the most basic aspect of life. This map presents an overall view of central carbon metabolism, where the number of carbons is shown for each compound denoted by a circle, excluding a cofactor (CoA, CoM, THF, or THMPT) that is replaced by an asterisk. The map contains carbon utilization pathways of glycolysis (map00010), pentose phosphate pathway (map00030), and citrate cycle (map00020), and six known carbon fixation pathways (map00710 and map00720) as well as some pathways of methane metabolism (map00680). The six carbon fixation pathways are: (1) reductive pentose phosphate cycle (Calvin cycle) in plants and cyanobacteria that perform oxygenic photosynthesis, (2) reductive citrate cycle in photosynthetic green sulfur bacteria and some chemolithoautotrophs, (3) 3-hydroxypropionate bi-cycle in photosynthetic green nonsulfur bacteria, two variants of 4-hydroxybutyrate pathways in Crenarchaeota called (4) hydroxypropionate-hydroxybutyrate cycle and (5) dicarboxylate-hydroxybutyrate cycle, and (6) reductive acetyl-CoA pathway in methanogenic bacteria.

Glycolysis (Embden-Meyerhof pathway), glucose => pyruvate (module M00001, complete in this genome)
(1) alpha-D-Glucose => alpha-D-Glucose 6-phosphate. ATP + alpha-D-Glucose <=> ADP + alpha-D-Glucose 6-phosphate (R01786, EC 2.7.1.2). Catalysed by glucokinase: Gura_2075.
(2) alpha-D-Glucose 6-phosphate <=> D-Fructose 6-phosphate (R13199, EC 5.3.1.9). Catalysed by glucose-6-phosphate isomerase: Gura_3752.
(3) D-Fructose 6-phosphate => D-Fructose 1,6-bisphosphate. ATP + D-Fructose 6-phosphate <=> ADP + D-Fructose 1,6-bisphosphate (R00756, EC 2.7.1.11). Catalysed by 6-phosphofructokinase 1: Gura_1703, Gura_2657; ATP-dependent phosphofructokinase / diphosphate-dependent phosphofructokinase: Gura_2076.
(4) D-Fructose 1,6-bisphosphate <=> Glycerone phosphate + D-Glyceraldehyde 3-phosphate (R01068, EC 4.1.2.13). Catalysed by fructose-bisphosphate aldolase, class II: Gura_3299.
(5) Glycerone phosphate <=> D-Glyceraldehyde 3-phosphate. D-Glyceraldehyde 3-phosphate <=> Glycerone phosphate (R01015, EC 5.3.1.1). Catalysed by triosephosphate isomerase (TIM): Gura_2059.
(6) D-Glyceraldehyde 3-phosphate <=> 3-Phospho-D-glyceroyl phosphate. D-Glyceraldehyde 3-phosphate + Orthophosphate + NAD+ <=> 3-Phospho-D-glyceroyl phosphate + NADH + H+ (R01061, EC 1.2.1.12). Catalysed by glyceraldehyde 3-phosphate dehydrogenase (phosphorylating): Gura_1570, Gura_2061, Gura_2659, Gura_4250.
(7) 3-Phospho-D-glyceroyl phosphate <=> 3-Phospho-D-glycerate. ATP + 3-Phospho-D-glycerate <=> ADP + 3-Phospho-D-glyceroyl phosphate (R01512, EC 2.7.2.3). Catalysed by phosphoglycerate kinase: Gura_2060.
Alternative to steps 6-7: D-Glyceraldehyde 3-phosphate => 3-Phospho-D-glycerate. D-Glyceraldehyde 3-phosphate + H2O + 2 Oxidized ferredoxin <=> 3-Phospho-D-glycerate + 2 H+ + 2 Reduced ferredoxin (R07159, EC 1.2.7.6). Catalysed by glyceraldehyde-3-phosphate dehydrogenase (ferredoxin): Gura_2648.
(8) 3-Phospho-D-glycerate <=> 2-Phospho-D-glycerate. 2-Phospho-D-glycerate <=> 3-Phospho-D-glycerate (R01518, EC 5.4.2.12). Catalysed by 2,3-bisphosphoglycerate-independent phosphoglycerate mutase: Gura_4127; 2,3-bisphosphoglycerate-independent phosphoglycerate mutase: Gura_2382.
(9) 2-Phospho-D-glycerate <=> Phosphoenolpyruvate. 2-Phospho-D-glycerate <=> Phosphoenolpyruvate + H2O (R00658, EC 4.2.1.11). Catalysed by enolase 1/2/3: Gura_1780.
(10) Phosphoenolpyruvate => Pyruvate. ATP + Pyruvate <=> ADP + Phosphoenolpyruvate (R00200, EC 2.7.1.40). Catalysed by pyruvate kinase: Gura_2655, Gura_4409.

Citrate cycle (TCA cycle, Krebs cycle) (module M00009, complete in this genome)
(1) Acetyl-CoA + Oxaloacetate <=> Citrate. Citrate + CoA <=> Acetyl-CoA + H2O + Oxaloacetate (R00351, EC 2.3.3.1, 2.3.3.5). Catalysed by citrate synthase: Gura_1576; 2-methylcitrate synthase: Gura_0072.
(2) Citrate => Isocitrate. Citrate <=> cis-Aconitate + H2O (R01325, EC 4.2.1.3). Catalysed by aconitate hydratase: Gura_1265; aconitate hydratase 2 / 2-methylisocitrate dehydratase: Gura_1939. Then: Isocitrate <=> cis-Aconitate + H2O (R01900, EC 4.2.1.3). Catalysed by aconitate hydratase: Gura_1265; aconitate hydratase 2 / 2-methylisocitrate dehydratase: Gura_1939. Alternatively: Citrate <=> Isocitrate (R01324, EC 4.2.1.3). Catalysed by aconitate hydratase: Gura_1265; aconitate hydratase 2 / 2-methylisocitrate dehydratase: Gura_1939.
(3) Isocitrate => 2-Oxoglutarate. Isocitrate + NADP+ <=> Oxalosuccinate + NADPH + H+ (R01899, EC 1.1.1.42). Catalysed by isocitrate dehydrogenase: Gura_2194. Then: Oxalosuccinate <=> 2-Oxoglutarate + CO2 (R00268, EC 1.1.1.42). Catalysed by isocitrate dehydrogenase: Gura_2194. Alternatively: Isocitrate + NADP+ <=> 2-Oxoglutarate + CO2 + NADPH + H+ (R00267, EC 1.1.1.42). Catalysed by isocitrate dehydrogenase: Gura_2194.
(4) 2-Oxoglutarate + Enzyme N6-(lipoyl)lysine => [Dihydrolipoyllysine-residue succinyltransferase] S-succinyldihydrolipoyllysine. 2-Oxoglutarate + Thiamin diphosphate <=> 3-Carboxy-1-hydroxypropyl-ThPP + CO2 (R00621, EC 1.2.4.2). Catalysed by 2-oxoglutarate dehydrogenase E1 component: Gura_1260. Then: 3-Carboxy-1-hydroxypropyl-ThPP + Enzyme N6-(lipoyl)lysine <=> [Dihydrolipoyllysine-residue succinyltransferase] S-succinyldihydrolipoyllysine + Thiamin diphosphate (R03316, EC 1.2.4.2). Catalysed by 2-oxoglutarate dehydrogenase E1 component: Gura_1260. Alternatively: 2-Oxoglutarate + Enzyme N6-(lipoyl)lysine <=> [Dihydrolipoyllysine-residue succinyltransferase] S-succinyldihydrolipoyllysine + CO2 (R01700, EC 1.2.4.2). Catalysed by 2-oxoglutarate dehydrogenase E1 component: Gura_1260.
(5) [Dihydrolipoyllysine-residue succinyltransferase] S-succinyldihydrolipoyllysine => Succinyl-CoA + Enzyme N6-(dihydrolipoyl)lysine. Succinyl-CoA + Enzyme N6-(dihydrolipoyl)lysine <=> CoA + [Dihydrolipoyllysine-residue succinyltransferase] S-succinyldihydrolipoyllysine (R02570, EC 2.3.1.61). Catalysed by 2-oxoglutarate dehydrogenase E2 component (dihydrolipoamide succinyltransferase): Gura_1261.
(6) Enzyme N6-(dihydrolipoyl)lysine => Enzyme N6-(lipoyl)lysine. Enzyme N6-(dihydrolipoyl)lysine + NAD+ <=> Enzyme N6-(lipoyl)lysine + NADH + H+ (R07618, EC 1.8.1.4). Catalysed by dihydrolipoyl dehydrogenase: Gura_1264.
Alternative to steps 4-5: 2-Oxoglutarate <=> Succinyl-CoA. 2 Reduced ferredoxin + Succinyl-CoA + CO2 + 2 H+ <=> 2 Oxidized ferredoxin + 2-Oxoglutarate + CoA (R01197, EC 1.2.7.11, 1.2.7.3). Catalysed by 2-oxoglutarate/2-oxoacid ferredoxin oxidoreductase subunit alpha: Gura_2191, Gura_2239; 2-oxoglutarate/2-oxoacid ferredoxin oxidoreductase subunit beta: Gura_2190, Gura_2238; 2-oxoglutarate ferredoxin oxidoreductase subunit delta: Gura_2192, Gura_2240; 2-oxoglutarate ferredoxin oxidoreductase subunit gamma: Gura_2189, Gura_2237.
(7) Succinyl-CoA <=> Succinate. ATP + Succinate + CoA <=> ADP + Orthophosphate + Succinyl-CoA (R00405, EC 6.2.1.5). Catalysed by succinyl-CoA synthetase alpha subunit: Gura_0156, Gura_3485, Gura_3999, Gura_4348; succinyl-CoA synthetase beta subunit: Gura_0155, Gura_3486, Gura_3998, Gura_4349.
(8) Succinate <=> Fumarate. Quinone + Succinate <=> Hydroquinone + Fumarate (R02164, EC 1.3.5.1). Catalysed by succinate dehydrogenase flavoprotein subunit: Gura_3256; succinate dehydrogenase iron-sulfur subunit: Gura_3255; succinate dehydrogenase cytochrome b subunit: Gura_3257.
(9) Fumarate <=> (S)-Malate. (S)-Malate <=> Fumarate + H2O (R01082, EC 4.2.1.2). Catalysed by fumarate hydratase, class I: Gura_1651.
(10) (S)-Malate <=> Oxaloacetate. (S)-Malate + NAD+ <=> Oxaloacetate + NADH + H+ (R00342, EC 1.1.1.37). Catalysed by malate dehydrogenase: Gura_2193.

Pentose phosphate pathway, non-oxidative phase, fructose-6P => ribose-5P (module M00007, complete in this genome)
(1) D-Fructose 6-phosphate + D-Glyceraldehyde 3-phosphate <=> D-Erythrose 4-phosphate + D-Xylulose 5-phosphate (R01067, EC 2.2.1.1). Catalysed by transketolase: Gura_0491, Gura_0492, Gura_0841, Gura_0970.
(2) D-Erythrose 4-phosphate + D-Fructose 6-phosphate <=> Sedoheptulose 7-phosphate + D-Glyceraldehyde 3-phosphate. Sedoheptulose 7-phosphate + D-Glyceraldehyde 3-phosphate <=> D-Erythrose 4-phosphate + D-Fructose 6-phosphate (R08575, EC 2.2.1.2). Catalysed by transaldolase: Gura_0705.
(3) Sedoheptulose 7-phosphate + D-Glyceraldehyde 3-phosphate <=> D-Ribose 5-phosphate + D-Xylulose 5-phosphate (R01641, EC 2.2.1.1). Catalysed by transketolase: Gura_0491, Gura_0492, Gura_0841, Gura_0970.
(4) D-Xylulose 5-phosphate <=> D-Ribulose 5-phosphate. D-Ribulose 5-phosphate <=> D-Xylulose 5-phosphate (R01529, EC 5.1.3.1). Catalysed by ribulose-phosphate 3-epimerase: Gura_0194.
(5) D-Ribulose 5-phosphate <=> D-Ribose 5-phosphate. D-Ribose 5-phosphate <=> D-Ribulose 5-phosphate (R01056, EC 5.3.1.6). Catalysed by ribose 5-phosphate isomerase B: Gura_1880.

Methylcitrate cycle (module M00982, complete in this genome)
(1) Oxaloacetate + Propanoyl-CoA <=> 2-Methylcitrate. 2-Methylcitrate + CoA <=> Propanoyl-CoA + Oxaloacetate + H2O (R00931, EC 2.3.3.5). Catalysed by 2-methylcitrate synthase: Gura_0072.
(2) 2-Methylcitrate => 2-Methyl-trans-aconitate. Reaction R11263. No gene is listed for this step.
(3) 2-Methyl-trans-aconitate => (Z)-But-2-ene-1,2,3-tricarboxylate. Reaction R11264. No gene is listed for this step.
Alternative to steps 2-3: 2-Methylcitrate => (Z)-But-2-ene-1,2,3-tricarboxylate. 2-Methylcitrate <=> (Z)-But-2-ene-1,2,3-tricarboxylate + H2O (R04424, EC 4.2.1.79). Catalysed by 2-methylcitrate dehydratase: Gura_0073.
(4) (Z)-But-2-ene-1,2,3-tricarboxylate <=> (2S,3R)-3-Hydroxybutane-1,2,3-tricarboxylate. (2S,3R)-3-Hydroxybutane-1,2,3-tricarboxylate <=> (Z)-But-2-ene-1,2,3-tricarboxylate + H2O (R04425, EC 4.2.1.99). Catalysed by aconitate hydratase 2 / 2-methylisocitrate dehydratase: Gura_1939.
(5) (2S,3R)-3-Hydroxybutane-1,2,3-tricarboxylate <=> Succinate. (2S,3R)-3-Hydroxybutane-1,2,3-tricarboxylate <=> Pyruvate + Succinate (R00409, EC 4.1.3.30). Catalysed by methylisocitrate lyase: Gura_0071.
(6) Succinate <=> Fumarate. Reaction R02164 (Gura_3256, Gura_3255, Gura_3257), as in step 8 of module M00009.
(7) Fumarate <=> (S)-Malate. Reaction R01082 (Gura_1651), as in step 9 of module M00009.
(8) (S)-Malate <=> Oxaloacetate. Reaction R00342 (Gura_2193), as in step 10 of module M00009.

Glycine cleavage system (module M00621, complete in this genome)
(1) Glycine + Lipoylprotein <=> [Protein]-S8-aminomethyldihydrolipoyllysine + CO2 (R03425, EC 1.4.4.2). Catalysed by glycine cleavage system P protein (glycine dehydrogenase) subunit 1: Gura_0337; glycine cleavage system P protein (glycine dehydrogenase) subunit 2: Gura_0336.
(2) [Protein]-S8-aminomethyldihydrolipoyllysine + Tetrahydrofolate <=> Dihydrolipoylprotein + 5,10-Methylenetetrahydrofolate + Ammonia (R04125, EC 2.1.2.10). Catalysed by glycine cleavage system T protein (aminomethyltransferase): Gura_0339.
(3) Dihydrolipoylprotein => Lipoylprotein. Dihydrolipoylprotein + NAD+ <=> Lipoylprotein + NADH + H+ (R03815, EC 1.8.1.4). Catalysed by dihydrolipoyl dehydrogenase: Gura_1264.
(4) From the substrate of step 2: Glycine + Tetrahydrofolate => Ammonia + 5,10-Methylenetetrahydrofolate. Glycine + Tetrahydrofolate + NAD+ <=> 5,10-Methylenetetrahydrofolate + Ammonia + CO2 + NADH + H+ (R01221, EC 1.4.1.27). Catalysed by glycine cleavage system P protein (glycine dehydrogenase) subunit 1: Gura_0337; glycine cleavage system P protein (glycine dehydrogenase) subunit 2: Gura_0336; dihydrolipoyl dehydrogenase: Gura_1264; glycine cleavage system T protein (aminomethyltransferase): Gura_0339; glycine cleavage system H protein: Gura_0338, Gura_1827.

Pyruvate oxidation, pyruvate => acetyl-CoA (module M00307, complete in this genome)
(1) Pyruvate + Thiamin diphosphate => 2-(alpha-Hydroxyethyl)thiamine diphosphate. Pyruvate + Thiamin diphosphate <=> 2-(alpha-Hydroxyethyl)thiamine diphosphate + CO2 (R00014, EC 1.2.4.1). Catalysed by pyruvate dehydrogenase E1 component subunit alpha: Gura_1266, Gura_1609, Gura_2900; pyruvate dehydrogenase E1 component subunit beta: Gura_1267, Gura_1610, Gura_2899.
(2) 2-(alpha-Hydroxyethyl)thiamine diphosphate + Enzyme N6-(lipoyl)lysine <=> [Dihydrolipoyllysine-residue acetyltransferase] S-acetyldihydrolipoyllysine + Thiamin diphosphate (R03270, EC 1.2.4.1). Catalysed by pyruvate dehydrogenase E1 component subunit alpha: Gura_1266, Gura_1609, Gura_2900; pyruvate dehydrogenase E1 component subunit beta: Gura_1267, Gura_1610, Gura_2899.
(3) [Dihydrolipoyllysine-residue acetyltransferase] S-acetyldihydrolipoyllysine => Acetyl-CoA + Enzyme N6-(dihydrolipoyl)lysine. Acetyl-CoA + Enzyme N6-(dihydrolipoyl)lysine <=> CoA + [Dihydrolipoyllysine-residue acetyltransferase] S-acetyldihydrolipoyllysine (R02569, EC 2.3.1.12). Catalysed by pyruvate dehydrogenase E2 component (dihydrolipoyllysine-residue acetyltransferase): Gura_1268, Gura_1611, Gura_2898.
Alternative to steps 1-3: Pyruvate => Acetyl-CoA. Pyruvate + CoA + NAD+ <=> Acetyl-CoA + CO2 + NADH + H+ (R00209, EC 1.2.1.104). Catalysed by pyruvate dehydrogenase E1 component subunit alpha: Gura_1266, Gura_1609, Gura_2900; pyruvate dehydrogenase E1 component subunit beta: Gura_1267, Gura_1610, Gura_2899; dihydrolipoyl dehydrogenase: Gura_1264; pyruvate dehydrogenase E2 component (dihydrolipoyllysine-residue acetyltransferase): Gura_1268, Gura_1611, Gura_2898. Alternatively: 2 Reduced ferredoxin + Acetyl-CoA + CO2 + 2 H+ <=> 2 Oxidized ferredoxin + Pyruvate + CoA (R01196, EC 1.2.7.1, 1.2.7.11). Catalysed by 2-oxoglutarate/2-oxoacid ferredoxin oxidoreductase subunit alpha: Gura_2191, Gura_2239; 2-oxoglutarate/2-oxoacid ferredoxin oxidoreductase subunit beta: Gura_2190, Gura_2238; pyruvate-ferredoxin/flavodoxin oxidoreductase: Gura_3483, Gura_4330. Alternatively: Pyruvate + CoA + Oxidized flavodoxin <=> Acetyl-CoA + CO2 + Reduced flavodoxin (R10866, EC 1.2.8.1). Catalysed by pyruvate-ferredoxin/flavodoxin oxidoreductase: Gura_3483, Gura_4330.
(4) Enzyme N6-(dihydrolipoyl)lysine => Enzyme N6-(lipoyl)lysine. Reaction R07618 (Gura_1264), as in step 6 of module M00009.

Cysteine biosynthesis, serine => cysteine (module M00021, complete in this genome)
(1) L-Serine => O-Acetyl-L-serine. L-Serine + Acetyl-CoA <=> O-Acetyl-L-serine + CoA (R00586, EC 2.3.1.30). Catalysed by serine O-acetyltransferase: Gura_1495.
(2) O-Acetyl-L-serine + Hydrogen sulfide => L-Cysteine. O-Acetyl-L-serine + Hydrogen sulfide <=> L-Cysteine + Acetate (R00897, EC 2.5.1.47). Catalysed by cysteine synthase: Gura_3859, Gura_3907.

Phosphate acetyltransferase-acetate kinase pathway, acetyl-CoA => acetate (module M00579, complete in this genome)
(1) Acetyl-CoA <=> Acetyl phosphate. Acetyl-CoA + Orthophosphate <=> CoA + Acetyl phosphate (R00230, EC 2.3.1.8). Catalysed by phosphate acetyltransferase: Gura_3395; phosphate acetyltransferase: Gura_4028.
(2) Acetyl phosphate <=> Acetate. ATP + Acetate <=> ADP + Acetyl phosphate (R00315, EC 2.7.2.1). Catalysed by acetate kinase: Gura_0394, Gura_2656, Gura_3396.

CAM (Crassulacean acid metabolism), light (module M00169, complete in this genome)
(1) (S)-Malate <=> Pyruvate + CO2. (S)-Malate + NADP+ <=> Pyruvate + CO2 + NADPH + H+ (R00216, EC 1.1.1.40). Catalysed by malate dehydrogenase (oxaloacetate-decarboxylating)(NADP+): Gura_2073.
(2) Pyruvate => Phosphoenolpyruvate. ATP + Pyruvate + Orthophosphate <=> AMP + Phosphoenolpyruvate + Diphosphate (R00206, EC 2.7.9.1). Catalysed by pyruvate, orthophosphate dikinase: Gura_3671.

Reductive citrate cycle (Arnon-Buchanan cycle) (module M00173, partly present)
(1) Acetyl-CoA <=> Pyruvate. Reaction R01196 (Gura_2191, Gura_2239, Gura_2190, Gura_2238, Gura_3483, Gura_4330), as in the alternative to steps 1-3 of module M00307. Alternatively: Reaction R10866 (Gura_3483, Gura_4330), as in the alternative to steps 1-3 of module M00307.
(2) Pyruvate => Phosphoenolpyruvate. ATP + Pyruvate + H2O <=> AMP + Phosphoenolpyruvate + Orthophosphate (R00199, EC 2.7.9.2). Catalysed by pyruvate, water dikinase: Gura_1291. Alternatively: Reaction R00206 (Gura_3671), as in step 2 of module M00169.
(3) Phosphoenolpyruvate => Oxaloacetate. Reaction R00345. No gene is listed for this step.
Alternative to steps 2-3: Pyruvate => Oxaloacetate. ATP + Pyruvate + HCO3- <=> ADP + Orthophosphate + Oxaloacetate (R00344, EC 6.4.1.1). Catalysed by pyruvate carboxylase: Gura_2907.
(4) Oxaloacetate <=> (S)-Malate. Reaction R00342 (Gura_2193), as in step 10 of module M00009.
(5) (S)-Malate <=> Fumarate. Reaction R01082 (Gura_1651), as in step 9 of module M00009.
(6) Fumarate <=> Succinate. Reaction R02164 (Gura_3256, Gura_3255, Gura_3257), as in step 8 of module M00009.
(7) Succinate <=> Succinyl-CoA. Reaction R00405 (Gura_0156, Gura_3485, Gura_3999, Gura_4348, Gura_0155, Gura_3486, Gura_3998, Gura_4349), as in step 7 of module M00009.
(8) Succinyl-CoA <=> 2-Oxoglutarate. Reaction R01197 (Gura_2191, Gura_2239, Gura_2190, Gura_2238, Gura_2192, Gura_2240, Gura_2189, Gura_2237), as in the alternative to steps 4-5 of module M00009.
(9) 2-Oxoglutarate <=> Isocitrate. Reaction R00267 (Gura_2194), as in step 3 of module M00009.
(10) Isocitrate => cis-Aconitate. Reaction R01900 (Gura_1265, Gura_1939), as in step 2 of module M00009.
(11) cis-Aconitate => Citrate. Reaction R01325 (Gura_1265, Gura_1939), as in step 2 of module M00009.
(12) Citrate => (3S)-Citryl-CoA. Reaction R01322. No gene is listed for this step.
(13) (3S)-Citryl-CoA => Oxaloacetate + Acetyl-CoA. Reaction R00354. No gene is listed for this step.

Reductive pentose phosphate cycle (Calvin cycle) (module M00165, partly present)
(1) CO2 + D-Ribulose 1,5-bisphosphate => 3-Phospho-D-glycerate. Reaction R00024. No gene is listed for this step.
(2) 3-Phospho-D-glycerate <=> 3-Phospho-D-glyceroyl phosphate. Reaction R01512 (Gura_2060), as in step 7 of module M00001.
(3) 3-Phospho-D-glyceroyl phosphate <=> D-Glyceraldehyde 3-phosphate. Reaction R01061 (Gura_1570, Gura_2061, Gura_2659, Gura_4250), as in step 6 of module M00001.
(4) D-Glyceraldehyde 3-phosphate <=> Glycerone phosphate. Reaction R01015 (Gura_2059), as in step 5 of module M00001.
(5) D-Glyceraldehyde 3-phosphate + Glycerone phosphate <=> D-Fructose 1,6-bisphosphate. Reaction R01068 (Gura_3299), as in step 4 of module M00001.
(6) D-Fructose 1,6-bisphosphate => D-Fructose 6-phosphate. D-Fructose 1,6-bisphosphate + H2O <=> D-Fructose 6-phosphate + Orthophosphate (R00762, EC 3.1.3.11). Catalysed by fructose-1,6-bisphosphatase I: Gura_2378.
(7) D-Fructose 6-phosphate + D-Glyceraldehyde 3-phosphate <=> D-Erythrose 4-phosphate + D-Xylulose 5-phosphate. Reaction R01067 (Gura_0491, Gura_0492, Gura_0841, Gura_0970), as in step 1 of module M00007.
(8) D-Erythrose 4-phosphate + Glycerone phosphate => Sedoheptulose 1,7-bisphosphate. Sedoheptulose 1,7-bisphosphate <=> Glycerone phosphate + D-Erythrose 4-phosphate (R01829, EC 4.1.2.13). Catalysed by fructose-bisphosphate aldolase, class II: Gura_3299.
(9) From the product of step 7: D-Erythrose 4-phosphate + D-Fructose 6-phosphate <=> Sedoheptulose 7-phosphate + D-Glyceraldehyde 3-phosphate. Reaction R08575 (Gura_0705), as in step 2 of module M00007.
(10) From the product of step 8: Sedoheptulose 1,7-bisphosphate => Sedoheptulose 7-phosphate. Reaction R01845. No gene is listed for this step.
(11) Sedoheptulose 7-phosphate + D-Glyceraldehyde 3-phosphate <=> D-Ribose 5-phosphate + D-Xylulose 5-phosphate. Reaction R01641 (Gura_0491, Gura_0492, Gura_0841, Gura_0970), as in step 3 of module M00007.
(12) D-Ribose 5-phosphate <=> D-Ribulose 5-phosphate. Reaction R01056 (Gura_1880), as in step 5 of module M00007.
(13) From the product of step 11: D-Xylulose 5-phosphate <=> D-Ribulose 5-phosphate. Reaction R01529 (Gura_0194), as in step 4 of module M00007.
(14) D-Ribulose 5-phosphate => D-Ribulose 1,5-bisphosphate. Reaction R01523. No gene is listed for this step.

Reductive acetyl-CoA pathway (Wood-Ljungdahl pathway) (module M00377, partly present)
(1) CO2 <=> CO. CO + H2O + 2 Oxidized ferredoxin <=> CO2 + 2 Reduced ferredoxin + 2 H+ (R07157, EC 1.2.7.4). Catalysed by anaerobic carbon-monoxide dehydrogenase iron sulfur subunit: Gura_0616, Gura_2493; anaerobic carbon-monoxide dehydrogenase catalytic subunit: Gura_0618.
(2) From the substrate of step 1: CO2 => Formate. Formate + NADP+ <=> CO2 + NADPH + H+ (R00134, EC 1.17.1.10). Catalysed by formate dehydrogenase (NADP+) alpha subunit: Gura_3639; formate dehydrogenase (NADP+) beta subunit: Gura_3640.
(3) Formate + Tetrahydrofolate => 10-Formyltetrahydrofolate. Reaction R00943. No gene is listed for this step.
(4) 10-Formyltetrahydrofolate => 5,10-Methenyltetrahydrofolate. 5,10-Methenyltetrahydrofolate + H2O <=> 10-Formyltetrahydrofolate + H+ (R01655, EC 3.5.4.9). Catalysed by methylenetetrahydrofolate dehydrogenase (NADP+) / methenyltetrahydrofolate cyclohydrolase: Gura_1169.
(5) 5,10-Methenyltetrahydrofolate => 5,10-Methylenetetrahydrofolate. 5,10-Methylenetetrahydrofolate + NADP+ <=> 5,10-Methenyltetrahydrofolate + NADPH (R01220, EC 1.5.1.5). Catalysed by methylenetetrahydrofolate dehydrogenase (NADP+) / methenyltetrahydrofolate cyclohydrolase: Gura_1169.
(6) 5,10-Methylenetetrahydrofolate => 5-Methyltetrahydrofolate. 5-Methyltetrahydrofolate + NAD+ <=> 5,10-Methylenetetrahydrofolate + NADH + H+ (R07168, EC 1.5.1.54). Catalysed by methylenetetrahydrofolate reductase (NADH): Gura_1171.
(7) CO + 5-Methyltetrahydrofolate => Tetrahydrofolate + Acetyl-CoA. Reaction R02289 then R08433 or R10243. No gene is listed for this step.

Propanoyl-CoA metabolism, propanoyl-CoA => succinyl-CoA (module M00741, partly present)
(1) Propanoyl-CoA => (S)-Methylmalonyl-CoA. Reaction R01859. No gene is listed for this step.
(2) (S)-Methylmalonyl-CoA => (R)-Methylmalonyl-CoA. (R)-Methylmalonyl-CoA <=> (S)-Methylmalonyl-CoA (R02765, EC 5.1.99.1). Catalysed by methylmalonyl-CoA/ethylmalonyl-CoA epimerase: Gura_0655.
(3) (R)-Methylmalonyl-CoA <=> Succinyl-CoA (R00833, EC 5.4.99.2). Catalysed by methylmalonyl-CoA mutase, N-terminal domain: Gura_0654, Gura_3481; methylmalonyl-CoA mutase, C-terminal domain: Gura_2026, Gura_3482.

Further reactions
Acetyl-CoA => Malonyl-CoA. ATP + Acetyl-CoA + HCO3- <=> ADP + Orthophosphate + Malonyl-CoA (R00742, EC 6.4.1.2). Catalysed by acetyl-CoA carboxylase, biotin carboxylase subunit: Gura_1826; acetyl-CoA carboxylase carboxyl transferase subunit alpha: Gura_2506; acetyl-CoA carboxylase carboxyl transferase subunit beta: Gura_3279; acetyl-CoA carboxylase biotin carboxyl carrier protein: Gura_1825.
Succinate semialdehyde <=> 4-Hydroxybutanoic acid. 4-Hydroxybutanoic acid + NADP+ <=> Succinate semialdehyde + H+ + NADPH (R09281, EC 1.1.1.-). Catalysed by glyoxylate/succinic semialdehyde reductase: Gura_0588.
Crotonoyl-CoA <=> (S)-3-Hydroxybutanoyl-CoA. (S)-3-Hydroxybutanoyl-CoA <=> Crotonoyl-CoA + H2O (R03026, EC 4.2.1.150). Catalysed by short-chain-enoyl-CoA hydratase: Gura_3041.
(S)-3-Hydroxybutanoyl-CoA <=> Acetoacetyl-CoA. (S)-3-Hydroxybutanoyl-CoA + NAD+ <=> Acetoacetyl-CoA + NADH + H+ (R01975, EC 1.1.1.35). Catalysed by 3-hydroxyacyl-CoA dehydrogenase: Gura_1591.
Acetoacetyl-CoA <=> Acetyl-CoA. 2 Acetyl-CoA <=> CoA + Acetoacetyl-CoA (R00238, EC 2.3.1.9). Catalysed by acetyl-CoA C-acetyltransferase: Gura_3043, Gura_4354.
(2S)-Ethylmalonyl-CoA <=> (2R)-Ethylmalonyl-CoA (R09979, EC 5.1.99.1). Catalysed by methylmalonyl-CoA/ethylmalonyl-CoA epimerase: Gura_0655.
Glycine => L-Serine. 5,10-Methylenetetrahydrofolate + Glycine + H2O <=> Tetrahydrofolate + L-Serine (R00945, EC 2.1.2.1). Catalysed by glycine hydroxymethyltransferase: Gura_1881.
Hydroxypyruvate => D-Glycerate. D-Glycerate + NAD+ <=> Hydroxypyruvate + NADH + H+ (R01388, EC 1.1.1.29). Catalysed by glycerate dehydrogenase: Gura_2789.
Hydroxypyruvate => D-Glycerate. D-Glycerate + NADP+ <=> Hydroxypyruvate + NADPH + H+ (R01392, EC 1.1.1.79). Catalysed by glyoxylate/succinic semialdehyde reductase: Gura_0588.
Coenzyme M 7-mercaptoheptanoylthreonine-phosphate heterodisulfide => Coenzyme B + Coenzyme M. Coenzyme B + Coenzyme M + 2 Oxidized ferredoxin <=> Coenzyme M 7-mercaptoheptanoylthreonine-phosphate heterodisulfide + 2 Reduced ferredoxin + 2 H+ (R11931, EC 1.8.7.3). Catalysed by heterodisulfide reductase subunit A2: Gura_0149, Gura_3583; heterodisulfide reductase subunit B2: Gura_0150, Gura_3582; heterodisulfide reductase subunit C2: Gura_0151, Gura_3581.
Coenzyme M 7-mercaptoheptanoylthreonine-phosphate heterodisulfide => Coenzyme B + Coenzyme M. Coenzyme B + Coenzyme M + 2 Coenzyme F420 + 2 Reduced ferredoxin + 2 H+ <=> Coenzyme M 7-mercaptoheptanoylthreonine-phosphate heterodisulfide + 2 Reduced coenzyme F420 + 2 Oxidized ferredoxin (R11928, EC 1.8.98.4). Catalysed by heterodisulfide reductase subunit A2: Gura_0149, Gura_3583; heterodisulfide reductase subunit B2: Gura_0150, Gura_3582; heterodisulfide reductase subunit C2: Gura_0151, Gura_3581.
Coenzyme M 7-mercaptoheptanoylthreonine-phosphate heterodisulfide => Coenzyme B + Coenzyme M. Coenzyme B + Coenzyme M + 2 Reduced ferredoxin + 2 H+ <=> Coenzyme M 7-mercaptoheptanoylthreonine-phosphate heterodisulfide + 2 Oxidized ferredoxin + 2 Hydrogen (R11943, EC 1.8.98.5). Catalysed by heterodisulfide reductase subunit A2: Gura_0149, Gura_3583; heterodisulfide reductase subunit B2: Gura_0150, Gura_3582; heterodisulfide reductase subunit C2: Gura_0151, Gura_3581; F420-non-reducing hydrogenase iron-sulfur subunit: Gura_0148, Gura_3584.
Coenzyme M 7-mercaptoheptanoylthreonine-phosphate heterodisulfide => Coenzyme B + Coenzyme M. Coenzyme B + Coenzyme M + 2 Reduced ferredoxin + 2 CO2 + 2 H+ <=> Coenzyme M 7-mercaptoheptanoylthreonine-phosphate heterodisulfide + 2 Oxidized ferredoxin + 2 Formate (R11944, EC 1.8.98.6). Catalysed by formate dehydrogenase (coenzyme F420) beta subunit: Gura_0147; heterodisulfide reductase subunit A2: Gura_0149, Gura_3583; heterodisulfide reductase subunit B2: Gura_0150, Gura_3582; heterodisulfide reductase subunit C2: Gura_0151, Gura_3581; F420-non-reducing hydrogenase iron-sulfur subunit: Gura_0148, Gura_3584.
Acetate => Acetyl-CoA. ATP + Acetate + CoA <=> AMP + Diphosphate + Acetyl-CoA (R00235, EC 6.2.1.1). Catalysed by acetyl-CoA synthetase: Gura_1608.
Propanoyl-CoA => Propenoyl-CoA. Electron-transferring flavoprotein + Propanoyl-CoA <=> Reduced electron-transferring flavoprotein + Propenoyl-CoA (R04432, EC 1.3.8.1). Catalysed by butyryl-CoA dehydrogenase: Gura_3040.
Oxaloacetate => Phosphoenolpyruvate. ATP + Oxaloacetate <=> ADP + Phosphoenolpyruvate + CO2 (R00341, EC 4.1.1.49). Catalysed by phosphoenolpyruvate carboxykinase (ATP): Gura_0871.
3-Phospho-D-glycerate => 3-Phosphonooxypyruvate. 3-Phospho-D-glycerate + NAD+ <=> 3-Phosphonooxypyruvate + NADH + H+ (R01513, EC 1.1.1.95). Catalysed by D-3-phosphoglycerate dehydrogenase / 2-oxoglutarate reductase: Gura_1737, Gura_3860.
D-Ribose 5-phosphate <=> 5-Phospho-alpha-D-ribose 1-diphosphate. ATP + D-Ribose 5-phosphate <=> AMP + 5-Phospho-alpha-D-ribose 1-diphosphate (R01049, EC 2.7.6.1). Catalysed by ribose-phosphate pyrophosphokinase: Gura_3682.
2-Oxoglutarate <=> L-Glutamate. L-Glutamate + NADP+ + H2O <=> 2-Oxoglutarate + Ammonia + NADPH + H+ (R00248, EC 1.4.1.3). Catalysed by glutamate dehydrogenase (NAD(P)+): Gura_2895.
D-Glyceraldehyde => D-Glycerate. D-Glyceraldehyde + H2O + Oxidized ferredoxin <=> D-Glycerate + H+ + Reduced ferredoxin (R08571, EC 1.2.7.5). Catalysed by aldehyde:ferredoxin oxidoreductase: Gura_1195, Gura_2421, Gura_3269, Gura_3550.
Butanoyl-CoA => Crotonoyl-CoA. Butanoyl-CoA + FAD <=> FADH2 + Crotonoyl-CoA (R01175, EC 1.3.8.1). Catalysed by butyryl-CoA dehydrogenase: Gura_3040.
(S)-3-Hydroxybutanoyl-CoA <=> Acetoacetyl-CoA. (S)-3-Hydroxybutanoyl-CoA + NADP+ <=> Acetoacetyl-CoA + NADPH + H+ (R01976, EC 1.1.1.157). Catalysed by 3-hydroxybutyryl-CoA dehydrogenase: Gura_3042.
D-Glyceraldehyde 3-phosphate => 3-Phospho-D-glycerate. D-Glyceraldehyde 3-phosphate + NADP+ + H2O <=> 3-Phospho-D-glycerate + NADPH + H+ (R01058, EC 1.2.1.9). Catalysed by glyceraldehyde-3-phosphate dehydrogenase (NADP+): Gura_1033.
2-Oxoglutarate => Succinyl-CoA. 2-Oxoglutarate + CoA + NAD+ <=> Succinyl-CoA + CO2 + NADH + H+ (R08549, EC 1.2.1.105). Catalysed by 2-oxoglutarate dehydrogenase E1 component: Gura_1260; dihydrolipoyl dehydrogenase: Gura_1264; 2-oxoglutarate dehydrogenase E2 component (dihydrolipoamide succinyltransferase): Gura_1261.
alpha-D-Glucose 6-phosphate <=> beta-D-Fructose 6-phosphate (R02740, EC 5.3.1.9). Catalysed by glucose-6-phosphate isomerase: Gura_3752.
L-Serine => Ammonia + Pyruvate. L-Serine <=> Pyruvate + Ammonia (R00220, EC 4.3.1.19). Catalysed by threonine dehydratase: Gura_4035.
Formate => CO2. Formate + NAD+ <=> H+ + CO2 + NADH (R00519, EC 1.17.1.9). Catalysed by formate dehydrogenase major subunit: Gura_3374; formate dehydrogenase iron-sulfur subunit: Gura_3373, Gura_3387, Gura_3653; formate dehydrogenase subunit gamma: Gura_3372.
Formate => CO2. Formate + Coenzyme F420 <=> CO2 + Reduced coenzyme F420 (R10797, EC 1.17.98.3). Catalysed by formate dehydrogenase (coenzyme F420) beta subunit: Gura_0147.
Formaldehyde => Formate. 2 Formaldehyde + H2O <=> Formate + Methanol (R00614, EC 1.2.98.1). Catalysed by formaldehyde dismutase / methanol dehydrogenase: Gura_3568.

Modules complete in this genome
Cysteine biosynthesis, serine => cysteine (M00021)
Citrate cycle, first carbon oxidation, oxaloacetate => 2-oxoglutarate (M00010)
Citrate cycle, second carbon oxidation, 2-oxoglutarate => oxaloacetate (M00011)
Glycolysis, core module involving three-carbon compounds (M00002)
PRPP biosynthesis, ribose-5P => PRPP (M00005)
Glycolysis (Embden-Meyerhof pathway), glucose => pyruvate (M00001)
Pentose phosphate pathway, non-oxidative phase, fructose-6P => ribose-5P (M00007)
Citrate cycle (TCA cycle, Krebs cycle) (M00009)
Glycine cleavage system (M00621)
Phosphate acetyltransferase-acetate kinase pathway, acetyl-CoA => acetate (M00579)
Pyruvate oxidation, pyruvate => acetyl-CoA (M00307)
CAM (Crassulacean acid metabolism), light (M00169)
Methylcitrate cycle (M00982)
